Valine, leucine and isoleucine degradation in Sulfolobus islandicus (strain M.14.25 / Kamchatka #1)
Subsystem of Path2Models BMID000000141535, a genome-scale metabolic model of Sulfolobus islandicus (strain M.14.25 / Kamchatka #1). It holds 15 reactions and 40 genes.
The model assigns no subsystems; reactions are grouped by the KEGG pathway of their KEGG reaction, so a group may be only a fragment of its pathway. Arrows are two-way because the pipeline did not curate directions.

reaction | equation | compartment | EC | gene rule | PMID
MNXR2982_i: acetyl-CoA:acetoacetyl-CoA C-acetyltransferase (thioester-hydrolysing, carboxymethyl-forming) | H(+) + CoA + (3S)-3-hydroxy-3-methylglutaryl-CoA(5-) <=> acetoacetyl-CoA(4-) + H2O + acetyl-CoA(4-) | intracellular | 2.3.3.10, 4.1.3.5 | M1425_RS07900 | -
MNXR341_i: Acetyl-CoA:acetyl-CoA C-acetyltransferase | CoA + acetoacetyl-CoA(4-) <=> 2 acetyl-CoA(4-) | intracellular | 2.3.1.16, 2.3.1.9 | M1425_RS00860 or M1425_RS01425 or M1425_RS03335 or M1425_RS03340 or M1425_RS04035 or M1425_RS12195 or M1425_RS13440 | -
MNXR3604_i: (R)-Methylmalonyl-CoA CoA-carbonylmutase | succinyl-CoA(5-) <=> (R)-methylmalonyl-CoA(5-) | intracellular | 5.4.99.2 | M1425_RS00370 or M1425_RS01070 | -
MNXR3601_i: Methylmalonyl-CoA epimerase | (R)-methylmalonyl-CoA(5-) <=> (S)-methylmalonyl-CoA(5-) | intracellular | 5.1.99.1 | mce | -
MNXR4384_i: Propanoyl-CoA:carbon-dioxide ligase (ADP-forming) | H(+) + (S)-methylmalonyl-CoA(5-) + ADP + phosphate <=> ATP + bicarbonate + propionyl-CoA(4-) | intracellular | 6.4.1.3 | M1425_RS01255 or M1425_RS01260 or M1425_RS01265 | -
MNXR60456_i: enzyme N6-(dihydrolipoyl)lysine:NAD+ oxidoreductase | H(+) + NADH(2-) + Enzyme N6-(lipoyl)lysine <=> dihydrolipoylprotein + NAD(+) | intracellular | 1.8.1.4 | M1425_RS04150 or M1425_RS05430 or M1425_RS13725 or M1425_RS12420 or M1425_RS12425 or M1425_RS04155 or M1425_RS04160 or M1425_RS04170 or M1425_RS12705 or M1425_RS01705 or M1425_RS01710 or M1425_RS01715 or M1425_RS01840 or M1425_RS01845 or M1425_RS01850 or M1425_RS01855 or M1425_RS12840 or M1425_RS12845 or M1425_RS12850 or porB | -
MNXR59455_i: (S)-2-methylbutanoyl-CoA:enzyme N6-(dihydrolipoyl)lysine S-(2-methylbutanoyl)transferase | dihydrolipoylprotein + 2-methylbutanoyl-CoA <=> CoA + [Dihydrolipoyllysine-residue (2-methylpropanoyl)transferase] S-(2-methylbutanoyl)dihydrolipoyllysine | intracellular | 2.3.1.168 | M1425_RS04150 or M1425_RS05430 or M1425_RS13725 | -
MNXR60448_i: R07604 | H(+) + [Dihydrolipoyllysine-residue (2-methylpropanoyl)transferase] S-(2-methylbutanoyl)dihydrolipoyllysine + Thiamine diphosphate <=> 2-Methyl-1-hydroxybutyl-TPP + Enzyme N6-(lipoyl)lysine | intracellular | 1.2.4.4 | M1425_RS04150 or M1425_RS05430 or M1425_RS13725 | -
MNXR60447_i: R07603 | 2 H(+) + (S)-3-methyl-2-oxovalerate + Thiamine diphosphate <=> CO(2) + 2-Methyl-1-hydroxybutyl-TPP | intracellular | 1.2.4.4 | M1425_RS04150 or M1425_RS05430 or M1425_RS13725 | -
MNXR57134_i: 3-methyl-2-oxobutanoate:ferredoxin oxidoreductase (decarboxylating;CoA-2-methylpropanoylating) | H(+) + CO(2) + reduced ferredoxin + isobutyryl-CoA <=> CoA + oxidized ferredoxin + 3-methyl-2-oxobutanoate | intracellular | 1.2.7.7 | MetaCyc_GI7C_384_MONOMER or MetaCyc_GI7C_2666_MONOMER | -
MNXR32586_i: L-Valine:2-oxoglutarate aminotransferase | 3-methyl-2-oxobutanoate + L-glutamate <=> L-valine zwitterion + 2-oxoglutarate | intracellular | 2.6.1.42, 2.6.1.6 | - | -
MNXR31743_i: L-Isoleucine:2-oxoglutarate aminotransferase | 2-oxoglutarate + L-isoleucine zwitterion <=> (S)-3-methyl-2-oxovalerate + L-glutamate | intracellular | 2.6.1.42, 2.6.1.67 | - | -
MNXR31792_i: L-Leucine:2-oxoglutarate aminotransferase | 4-methyl-2-oxopentanoate + L-glutamate <=> L-leucine zwitterion + 2-oxoglutarate | intracellular | 2.6.1.42, 2.6.1.6, 2.6.1.67 | - | -
MNXR15472_i: (S)-Methylmalonate semialdehyde:NAD+ oxidoreductase | H2O + NAD(+) + (S)-methylmalonate semialdehyde <=> 2 H(+) + NADH(2-) + methylmalonate(2-) | intracellular | 1.2.1.3 | aldhT | -
MNXR2960_i: 3-Hydroxy-2-methylpropanoate:NAD+ oxidoreductase | 3-hydroxy-2-isobutyrate + NAD(+) <=> H(+) + NADH(2-) + (S)-methylmalonate semialdehyde | intracellular | 1.1.1.31, 1.1.1.35 | M1425_RS02205 or M1425_RS06160 or MetaCyc_GI7C_1283_MONOMER | -